Sulfur metabolism in Streptococcus mitis 13 39
Subsystem of AGORA2 Streptococcus mitis 13 39, a genome-scale metabolic model of Streptococcus mitis 13 39, version 2.01. It holds 4 reactions and 7 genes.

1. S-Alkyl-L-cysteine S-oxide alkyl-sulfenate-lyase (ACOASL)
   S-Alkyl-L-cysteine S-oxide <=> 2-aminoacrylic acid + Alkyl sulfenate  (cytosol)
   Genes: D065_RS20250

2. 2-mercaptoethanesulfonate,acetoacetate:NADP+ oxidoreductase (MESAAOR)
   Acetoacetate + Coenzyme M + NADP+ <=> CO2 + NADPH + 2-(2-Oxopropylthio)ethanesulfonate  (cytosol)
   Genes: WP_000272298.1

3. Thioredoxin Reductase (NADPH) (TRDR), EC 1.6.4.5, 1.8.1.9
   H+ + NADPH + Oxidized thioredoxin => NADP+ + Reduced thioredoxin  (cytosol)
   Genes: D065_RS19680 or D065_RS13885

4. Thiosulfate thiol sulfurtransferase (TSULST)
   2 Reduced glutathione + thiosulfate(2-) <=> Oxidized glutathione + Hydrogen sulfide + Sulfite  (cytosol)
   Genes: KK076_RS05060 or D065_RS14215 or WP_004260179.1